Biosynthesis of secondary metabolites - Shewanella maritima (part 3 of 3)
KEGG pathway smai01110
Organism: Shewanella maritima (Prokaryotes > Bacteria > other Gammaproteobacteria > Shewanella)
The steps and any description are KEGG's general ones. This genome's genes are matched to them by orthology.

## Further reactions
* Phosphatidate <=> CDP-diacylglycerol. CTP + Phosphatidate <=> Diphosphate + CDP-diacylglycerol (R01799, EC 2.7.7.41). Catalysed by phosphatidate cytidylyltransferase: EXU30_17135.
* Phosphatidate <=> 1-Acyl-sn-glycerol 3-phosphate. Phosphatidate + CoA <=> 1-Acyl-sn-glycerol 3-phosphate + Acyl-CoA (R02241, EC 2.3.1.51). Catalysed by 1-acyl-sn-glycerol-3-phosphate acyltransferase: EXU30_13100.
* 1,2-Diacyl-sn-glycerol <=> Phosphatidate. ATP + 1,2-Diacyl-sn-glycerol <=> ADP + Phosphatidate (R02240, EC 2.7.1.107). Catalysed by diacylglycerol kinase (ATP): EXU30_01390.
* Phosphatidylcholine <=> (9Z,12Z,15Z)-Octadecatrienoic acid. Phosphatidylcholine + H2O <=> 1-Acyl-sn-glycero-3-phosphocholine + (9Z,12Z,15Z)-Octadecatrienoic acid (R07859, EC 3.1.1.4). Catalysed by phospholipase A1/A2: EXU30_14310.
* Phosphatidylcholine <=> (9Z,12Z,15Z)-Octadecatrienoic acid. Phosphatidylcholine + H2O <=> 2-Acyl-sn-glycero-3-phosphocholine + (9Z,12Z,15Z)-Octadecatrienoic acid (R07860, EC 3.1.1.32). Catalysed by phospholipase A1/A2: EXU30_14310.
* ADP <=> ATP. ATP + NDP <=> ADP + Nucleoside triphosphate (R00331, EC 2.7.4.6). Catalysed by nucleoside-diphosphate kinase: EXU30_01895.
* L-Glutamate 5-semialdehyde <=> L-Glutamyl 5-phosphate. L-Glutamate 5-semialdehyde + Orthophosphate + NADP+ <=> L-Glutamyl 5-phosphate + NADPH + H+ (R03313, EC 1.2.1.41). Catalysed by glutamate-5-semialdehyde dehydrogenase: EXU30_05565.
* N-Acetyl-L-glutamate 5-semialdehyde <=> N-Acetyl-L-glutamate 5-phosphate. N-Acetyl-L-glutamate 5-semialdehyde + Orthophosphate + NADP+ <=> N-Acetyl-L-glutamate 5-phosphate + NADPH + H+ (R03443, EC 1.2.1.38). Catalysed by N-acetyl-gamma-glutamyl-phosphate reductase: argC (EXU30_11310).
* S-Adenosylmethioninamine + Putrescine <=> Spermidine. S-Adenosylmethioninamine + Putrescine <=> 5'-Methylthioadenosine + Spermidine (R01920, EC 2.5.1.16). Catalysed by spermidine synthase: EXU30_06275.
* sn-Glycerol 3-phosphate <=> Glycerone phosphate. sn-Glycerol 3-phosphate + NAD+ <=> Glycerone phosphate + NADH + H+ (R00842, EC 1.1.1.94). Catalysed by glycerol-3-phosphate dehydrogenase (NAD(P)+): gpsA (EXU30_10640).
* sn-Glycerol 3-phosphate <=> Glycerone phosphate. sn-Glycerol 3-phosphate + NADP+ <=> Glycerone phosphate + NADPH + H+ (R00844, EC 1.1.1.94). Catalysed by glycerol-3-phosphate dehydrogenase (NAD(P)+): gpsA.
* sn-Glycerol 3-phosphate <=> 1-Acyl-sn-glycerol 3-phosphate. sn-Glycerol 3-phosphate + Acyl-CoA <=> 1-Acyl-sn-glycerol 3-phosphate + CoA (R00851, EC 2.3.1.15). Catalysed by glycerol-3-phosphate O-acyltransferase: plsB (EXU30_12450).
* sn-Glycerol 3-phosphate <=> 1-Acyl-sn-glycerol 3-phosphate. Acyl phosphate + sn-Glycerol 3-phosphate <=> 1-Acyl-sn-glycerol 3-phosphate + Orthophosphate (R12241, EC 2.3.1.275). Catalysed by acyl phosphate:glycerol-3-phosphate acyltransferase: plsY (EXU30_04440).
* D-Ribulose 5-phosphate <=> D-Xylulose 5-phosphate (R01529, EC 5.1.3.1). Catalysed by ribulose-phosphate 3-epimerase: EXU30_12660.
* 2-Polyprenyl-6-methoxy-1,4-benzoquinone <=> 2-Polyprenyl-3-methyl-6-methoxy-1,4-benzoquinone. 2-Polyprenyl-6-methoxy-1,4-benzoquinone + S-Adenosyl-L-methionine <=> 2-Polyprenyl-3-methyl-6-methoxy-1,4-benzoquinone + S-Adenosyl-L-homocysteine (R08774). Catalysed by demethylmenaquinone methyltransferase / 2-methoxy-6-polyprenyl-1,4-benzoquinol methylase: ubiE.
* 2-Polyprenyl-3-methyl-6-methoxy-1,4-benzoquinone <=> 2-Polyprenyl-3-methyl-5-hydroxy-6-methoxy-1,4-benzoquinone. 2-Polyprenyl-3-methyl-6-methoxy-1,4-benzoquinone + Reduced acceptor + Oxygen <=> 2-Polyprenyl-3-methyl-5-hydroxy-6-methoxy-1,4-benzoquinone + Acceptor + H2O (R08775, EC 1.14.13.-). Catalysed by 3-demethoxyubiquinol 3-hydroxylase: ubiF.
* D-Glyceraldehyde 3-phosphate <=> Glycerone phosphate (R01015, EC 5.3.1.1). Catalysed by triosephosphate isomerase (TIM): EXU30_05485.
* D-Glyceraldehyde 3-phosphate <=> 3-Phospho-D-glyceroyl phosphate. D-Glyceraldehyde 3-phosphate + Orthophosphate + NAD+ <=> 3-Phospho-D-glyceroyl phosphate + NADH + H+ (R01061, EC 1.2.1.12). Catalysed by glyceraldehyde 3-phosphate dehydrogenase (phosphorylating): gap (EXU30_19385), EXU30_19395.
* D-Glyceraldehyde 3-phosphate + D-Fructose 6-phosphate <=> D-Erythrose 4-phosphate + D-Xylulose 5-phosphate. D-Fructose 6-phosphate + D-Glyceraldehyde 3-phosphate <=> D-Erythrose 4-phosphate + D-Xylulose 5-phosphate (R01067, EC 2.2.1.1). Catalysed by transketolase: tkt (EXU30_13865).
* D-Glyceraldehyde 3-phosphate + Sedoheptulose 7-phosphate <=> D-Xylulose 5-phosphate + D-Ribose 5-phosphate. Sedoheptulose 7-phosphate + D-Glyceraldehyde 3-phosphate <=> D-Ribose 5-phosphate + D-Xylulose 5-phosphate (R01641, EC 2.2.1.1). Catalysed by transketolase: tkt.
* D-Ribose 5-phosphate <=> 5-Phospho-alpha-D-ribose 1-diphosphate. ATP + D-Ribose 5-phosphate <=> AMP + 5-Phospho-alpha-D-ribose 1-diphosphate (R01049, EC 2.7.6.1). Catalysed by ribose-phosphate pyrophosphokinase: EXU30_06030.
* D-Ribose 5-phosphate <=> D-Ribulose 5-phosphate (R01056, EC 5.3.1.6). Catalysed by ribose 5-phosphate isomerase A: rpiA (EXU30_15105).
* D-Glyceraldehyde 3-phosphate + Sedoheptulose 7-phosphate <=> D-Erythrose 4-phosphate + D-Fructose 6-phosphate. Sedoheptulose 7-phosphate + D-Glyceraldehyde 3-phosphate <=> D-Erythrose 4-phosphate + D-Fructose 6-phosphate (R08575, EC 2.2.1.2). Catalysed by transaldolase: tal (EXU30_15600).
* D-Fructose 6-phosphate <=> D-Fructose 1,6-bisphosphate. D-Fructose 1,6-bisphosphate + H2O <=> D-Fructose 6-phosphate + Orthophosphate (R00762, EC 3.1.3.11). Catalysed by fructose-1,6-bisphosphatase I: EXU30_07730.
* 2-Oxoadipate <=> Glutaryl-CoA. 2-Oxoadipate + CoA + NAD+ <=> Glutaryl-CoA + CO2 + NADH + H+ (R01933, EC 1.2.1.-). Catalysed by dihydrolipoyl dehydrogenase: lpdA; 2-oxoglutarate dehydrogenase E2 component (dihydrolipoamide succinyltransferase): odhB.
* Indole <=> L-Tryptophan. L-Serine + Indole <=> L-Tryptophan + H2O (R00674, EC 4.2.1.20). Catalysed by tryptophan synthase alpha chain: EXU30_02480; tryptophan synthase beta chain: trpB.
* S-Adenosyl-L-methionine <=> S-Adenosylmethioninamine. S-Adenosyl-L-methionine + H+ <=> S-Adenosylmethioninamine + CO2 (R00178, EC 4.1.1.50). Catalysed by S-adenosylmethionine decarboxylase: EXU30_01180.
* L-Arginine <=> Agmatine. L-Arginine <=> Agmatine + CO2 (R00566, EC 4.1.1.19). Catalysed by arginine decarboxylase: speA (EXU30_01185).
* Agmatine <=> Putrescine. Agmatine + H2O <=> Putrescine + Urea (R01157, EC 3.5.3.11). Catalysed by agmatinase: speB (EXU30_01175).
* Prephenate <=> 3-(4-Hydroxyphenyl)pyruvate. Prephenate + NAD+ <=> 3-(4-Hydroxyphenyl)pyruvate + CO2 + NADH + H+ (R01728, EC 1.3.1.12). Catalysed by chorismate mutase / prephenate dehydrogenase: tyrA.
* Isocitrate <=> 2-Oxoglutarate. Isocitrate + NAD+ <=> 2-Oxoglutarate + CO2 + NADH + H+ (R00709, EC 1.1.1.41). Catalysed by isocitrate dehydrogenase (NAD+): EXU30_03205.
* Isocitrate <=> Oxalosuccinate. Isocitrate + NADP+ <=> Oxalosuccinate + NADPH + H+ (R01899, EC 1.1.1.42). Catalysed by isocitrate dehydrogenase: EXU30_19160.
* Oxalosuccinate <=> 2-Oxoglutarate. Oxalosuccinate <=> 2-Oxoglutarate + CO2 (R00268, EC 1.1.1.42). Catalysed by isocitrate dehydrogenase: EXU30_19160.
* (S)-Malate <=> Fumarate. (S)-Malate <=> Fumarate + H2O (R01082, EC 4.2.1.2). Catalysed by fumarate hydratase, class I: EXU30_01600.
* D-Glucose 1-phosphate <=> alpha-D-Glucose 6-phosphate (R00959, EC 5.4.2.2). Catalysed by phosphoglucomutase: EXU30_19600.
* alpha-D-Glucose 6-phosphate <=> beta-D-Glucose 6-phosphate (R02739, EC 5.1.3.15, 5.3.1.9). Catalysed by glucose-6-phosphate 1-epimerase: EXU30_19000; glucose-6-phosphate isomerase: EXU30_15595.
* beta-D-Glucose 6-phosphate <=> D-Glucono-1,5-lactone 6-phosphate. beta-D-Glucose 6-phosphate + NADP+ <=> D-Glucono-1,5-lactone 6-phosphate + NADPH + H+ (R02736, EC 1.1.1.363, 1.1.1.49). Catalysed by glucose-6-phosphate 1-dehydrogenase: zwf (EXU30_00420).
* D-Glucono-1,5-lactone 6-phosphate <=> 6-Phospho-D-gluconate. D-Glucono-1,5-lactone 6-phosphate + H2O <=> 6-Phospho-D-gluconate (R02035, EC 3.1.1.31). Catalysed by 6-phosphogluconolactonase: pgl (EXU30_00415).
* 6-Phospho-D-gluconate <=> D-Ribulose 5-phosphate. 6-Phospho-D-gluconate + NADP+ <=> D-Ribulose 5-phosphate + CO2 + NADPH + H+ (R01528, EC 1.1.1.44). Catalysed by 6-phosphogluconate dehydrogenase: gndA (EXU30_15795).
* 6-Phospho-D-gluconate <=> D-Ribulose 5-phosphate. 6-Phospho-D-gluconate + NAD+ <=> D-Ribulose 5-phosphate + CO2 + NADH + H+ (R10221, EC 1.1.1.343). Catalysed by 6-phosphogluconate dehydrogenase: gndA.
* beta-D-Glucose 6-phosphate <=> D-Glucono-1,5-lactone 6-phosphate. beta-D-Glucose 6-phosphate + NAD+ <=> D-Glucono-1,5-lactone 6-phosphate + NADH + H+ (R10907, EC 1.1.1.363). Catalysed by glucose-6-phosphate 1-dehydrogenase: zwf.
* alpha-D-Glucose 6-phosphate <=> beta-D-Fructose 6-phosphate (R02740, EC 5.3.1.9). Catalysed by glucose-6-phosphate isomerase: EXU30_15595.
* alpha-D-Glucose 6-phosphate <=> D-Fructose 6-phosphate (R13199, EC 5.3.1.9). Catalysed by glucose-6-phosphate isomerase: EXU30_15595.
* D-Glucose 1-phosphate <=> D-Glucose 6-phosphate (R08639, EC 5.4.2.2). Catalysed by phosphoglucomutase: EXU30_19600.
* D-Glucono-1,5-lactone <=> D-Gluconic acid. D-Glucono-1,5-lactone + H2O <=> D-Gluconic acid (R01519, EC 3.1.1.17). Catalysed by gluconolactonase: EXU30_01760.
* D-Gluconic acid <=> 6-Phospho-D-gluconate. ATP + D-Gluconic acid <=> ADP + 6-Phospho-D-gluconate (R01737, EC 2.7.1.12). Catalysed by gluconokinase: EXU30_12465.
* D-Glucose 6-phosphate <=> D-Fructose 6-phosphate (R00771, EC 5.3.1.9). Catalysed by glucose-6-phosphate isomerase: EXU30_15595.
* 1D-myo-Inositol 3-phosphate <=> myo-Inositol. 1D-myo-Inositol 3-phosphate + H2O <=> myo-Inositol + Orthophosphate (R01187, EC 3.1.3.25). Catalysed by myo-inositol-1(or 4)-monophosphatase: suhB (EXU30_18270).
* Starch <=> D-Glucose 1-phosphate. Starch + Orthophosphate <=> Amylose + D-Glucose 1-phosphate (R02111, EC 2.4.1.1). Catalysed by glycogen phosphorylase: EXU30_16115; 4-alpha-glucanotransferase: malQ (EXU30_16100); pullulanase: EXU30_04250.
* L-Homoserine <=> O-Succinyl-L-homoserine. Succinyl-CoA + L-Homoserine <=> CoA + O-Succinyl-L-homoserine (R01777, EC 2.3.1.46). Catalysed by homoserine O-succinyltransferase/O-acetyltransferase: EXU30_17490.
* O-Succinyl-L-homoserine <=> Succinate + L-Cystathionine. O-Succinyl-L-homoserine + L-Cysteine <=> L-Cystathionine + Succinate (R03260, EC 2.5.1.48). Catalysed by cystathionine gamma-synthase: metB (EXU30_07180).
* Succinate <=> Succinyl-CoA. ATP + Succinate + CoA <=> ADP + Orthophosphate + Succinyl-CoA (R00405, EC 6.2.1.5). Catalysed by succinyl-CoA synthetase alpha subunit: sucD (EXU30_00795); succinyl-CoA synthetase beta subunit: EXU30_00800.
* Succinate <=> Fumarate. Quinone + Succinate <=> Hydroquinone + Fumarate (R02164, EC 1.3.5.1). Catalysed by succinate dehydrogenase flavoprotein subunit: EXU30_00820; succinate dehydrogenase iron-sulfur subunit: EXU30_00815; succinate dehydrogenase cytochrome b subunit: EXU30_00830; succinate dehydrogenase membrane anchor subunit: sdhD (EXU30_00825); succinate dehydrogenase iron-sulfur subunit: EXU30_13305; succinate dehydrogenase subunit C: EXU30_13295.
* Succinate <=> Fumarate. Succinate + 2 Ferricytochrome c <=> Fumarate + 2 Ferrocytochrome c (R13137, EC 1.3.2.4). Catalysed by fumarate reductase (cytochrome): EXU30_11795.
* L-Threonine <=> Glycine. L-Threonine <=> Glycine + Acetaldehyde (R00751, EC 4.1.2.48). Catalysed by threonine aldolase: EXU30_03320.
* L-Threonine <=> 2-Oxobutanoate. L-Threonine <=> 2-Oxobutanoate + Ammonia (R00996, EC 4.3.1.19). Catalysed by threonine dehydratase: ilvA.
* Penicillin <=> 6-Aminopenicillanate. Penicillin + H2O <=> Carboxylate + 6-Aminopenicillanate (R02170, EC 3.5.1.11). Catalysed by penicillin G amidase: EXU30_02670.
* Penicillin <=> Penicilloic acid. Penicillin + H2O <=> Penicilloic acid (R06363, EC 3.5.2.6). Catalysed by beta-lactamase class A: bla (EXU30_01990).
* Fe-coproporphyrin III <=> Coproporphyrin III. Fe-coproporphyrin III + 2 H+ <=> Coproporphyrin III + Fe2+ (R11329, EC 4.99.1.9). Catalysed by protoporphyrin/coproporphyrin ferrochelatase: EXU30_03650.
* Aminofructose 6-phosphate <=> Iminoerythrose 4-phosphate. Aminofructose 6-phosphate + D-Ribose 5-phosphate <=> Iminoerythrose 4-phosphate + Sedoheptulose 7-phosphate (R06590, EC 2.2.1.1). Catalysed by transketolase: tkt.
* AMP <=> ADP. ATP + AMP <=> 2 ADP (R00127, EC 2.7.4.3). Catalysed by adenylate kinase: EXU30_17715.
* IMP <=> 1-(5'-Phosphoribosyl)-5-formamido-4-imidazolecarboxamide. IMP + H2O <=> 1-(5'-Phosphoribosyl)-5-formamido-4-imidazolecarboxamide (R01127, EC 3.5.4.10). Catalysed by phosphoribosylaminoimidazolecarboxamide formyltransferase / IMP cyclohydrolase: purH (EXU30_13185).
* IMP <=> Xanthosine 5'-phosphate. IMP + NAD+ + H2O <=> Xanthosine 5'-phosphate + NADH + H+ (R01130, EC 1.1.1.205). Catalysed by IMP dehydrogenase: guaB (EXU30_03840).
* Xanthosine 5'-phosphate <=> Xanthine. Xanthosine 5'-phosphate + Diphosphate <=> Xanthine + 5-Phospho-alpha-D-ribose 1-diphosphate (R02142, EC 2.4.2.8). Catalysed by hypoxanthine phosphoribosyltransferase: hpt (EXU30_13480).
* Xanthosine 5'-phosphate <=> Xanthosine. Xanthosine 5'-phosphate + H2O <=> Xanthosine + Orthophosphate (R02719, EC 3.1.3.5). Catalysed by 5'-nucleotidase: EXU30_03930; 5'/3'-nucleotidase: surE (EXU30_05165); 5'-nucleotidase / UDP-sugar diphosphatase: EXU30_02195, EXU30_18775.
* Xanthosine <=> Xanthine. Xanthosine + Orthophosphate <=> Xanthine + alpha-D-Ribose 1-phosphate (R02297, EC 2.4.2.1). Catalysed by purine-nucleoside phosphorylase: deoD (EXU30_05380).
* L-Asparagine <=> L-Aspartate. L-Asparagine + H2O <=> L-Aspartate + Ammonia (R00485, EC 3.5.1.1). Catalysed by L-asparaginase: EXU30_00615; L-asparaginase / beta-aspartyl-peptidase: EXU30_17675.
* Sulfate <=> Adenylyl sulfate. ATP + Sulfate <=> Diphosphate + Adenylyl sulfate (R00529, EC 2.7.7.4). Catalysed by sulfate adenylyltransferase subunit 1: cysN (EXU30_03395); sulfate adenylyltransferase subunit 2: cysD (EXU30_03400).
* L-Asparagine <=> L-Aspartate. ATP + L-Aspartate + L-Glutamine + H2O <=> AMP + Diphosphate + L-Asparagine + L-Glutamate (R00578, EC 6.3.5.4). Catalysed by asparagine synthase (glutamine-hydrolysing): EXU30_17970.
* N-Acetylornithine <=> L-Ornithine. N-Acetylornithine + H2O <=> Acetate + L-Ornithine (R00669, EC 3.5.1.16). Catalysed by acetylornithine deacetylase: EXU30_11305.
* Ethanol <=> Acetaldehyde. Ethanol + NAD+ <=> Acetaldehyde + NADH + H+ (R00754, EC 1.1.1.1). Catalysed by S-(hydroxymethyl)glutathione dehydrogenase / alcohol dehydrogenase: EXU30_10310; alcohol dehydrogenase: yiaY (EXU30_03310).
* 5-Phosphoribosylamine <=> 5-Phospho-alpha-D-ribose 1-diphosphate. 5-Phosphoribosylamine + Diphosphate + L-Glutamate <=> L-Glutamine + 5-Phospho-alpha-D-ribose 1-diphosphate + H2O (R01072, EC 2.4.2.14). Catalysed by amidophosphoribosyltransferase: EXU30_02605.
* L-Leucine <=> 4-Methyl-2-oxopentanoate. L-Leucine + H2O + NAD+ <=> 4-Methyl-2-oxopentanoate + Ammonia + NADH + H+ (R01088, EC 1.4.1.9). Catalysed by leucine dehydrogenase: EXU30_19120.
* L-Leucine <=> 4-Methyl-2-oxopentanoate. L-Leucine + 2-Oxoglutarate <=> 4-Methyl-2-oxopentanoate + L-Glutamate (R01090, EC 2.6.1.42). Catalysed by branched-chain amino acid aminotransferase: EXU30_12815.
* Butanoyl-CoA <=> Crotonoyl-CoA. Butanoyl-CoA + NAD+ <=> Crotonoyl-CoA + NADH + H+ (R01171, EC 1.3.1.44). Catalysed by enoyl-[acyl-carrier protein] reductase / trans-2-enoyl-CoA reductase (NAD+): EXU30_16980.
* Butanoyl-CoA <=> Crotonoyl-CoA. Butanoyl-CoA + FAD <=> FADH2 + Crotonoyl-CoA (R01175, EC 1.3.8.7). Catalysed by acyl-CoA dehydrogenase: EXU30_10130.
* alpha-D-Glucose <=> beta-D-Glucose (R01602, EC 5.1.3.3). Catalysed by aldose 1-epimerase: EXU30_11775.
* Apo-[acyl-carrier protein] <=> Acyl-carrier protein. CoA + Apo-[acyl-carrier protein] <=> Adenosine 3',5'-bisphosphate + Acyl-carrier protein (R01625, EC 2.7.8.7). Catalysed by holo-[acyl-carrier protein] synthase: EXU30_15460.
* (S)-3-Hydroxybutanoyl-CoA <=> Acetoacetyl-CoA. (S)-3-Hydroxybutanoyl-CoA + NAD+ <=> Acetoacetyl-CoA + NADH + H+ (R01975, EC 1.1.1.35). Catalysed by 3-hydroxyacyl-CoA dehydrogenase / enoyl-CoA hydratase / 3-hydroxybutyryl-CoA epimerase: fadJ (EXU30_16505); 3-hydroxyacyl-CoA dehydrogenase / enoyl-CoA hydratase / 3-hydroxybutyryl-CoA epimerase / enoyl-CoA isomerase: fadB (EXU30_10425).
* N-Acetylornithine <=> N-Acetyl-L-glutamate 5-semialdehyde. N-Acetylornithine + 2-Oxoglutarate <=> N-Acetyl-L-glutamate 5-semialdehyde + L-Glutamate (R02283, EC 2.6.1.11). Catalysed by acetylornithine/N-succinyldiaminopimelate aminotransferase: EXU30_06475.
* Prunasin <=> Mandelonitrile. Prunasin + H2O <=> Mandelonitrile + D-Glucose (R02558, EC 3.2.1.21). Catalysed by beta-glucosidase: EXU30_17395; beta-glucosidase: EXU30_17385.
* Prunasin <=> Amygdalin. Prunasin + D-Glucose <=> Amygdalin + H2O (R02985, EC 3.2.1.21). Catalysed by beta-glucosidase: EXU30_17395; beta-glucosidase: EXU30_17385.
* (S)-3-Hydroxybutanoyl-CoA <=> Crotonoyl-CoA. (S)-3-Hydroxybutanoyl-CoA <=> Crotonoyl-CoA + H2O (R03026, EC 4.2.1.17). Catalysed by 3-hydroxyacyl-CoA dehydrogenase / enoyl-CoA hydratase / 3-hydroxybutyryl-CoA epimerase: fadJ; 3-hydroxyacyl-CoA dehydrogenase / enoyl-CoA hydratase / 3-hydroxybutyryl-CoA epimerase / enoyl-CoA isomerase: fadB.
* (S)-2-Methylbutanoyl-CoA <=> 2-Methylbut-2-enoyl-CoA. (S)-2-Methylbutanoyl-CoA + Acceptor <=> 2-Methylbut-2-enoyl-CoA + Reduced acceptor (R03172, EC 1.3.8.7). Catalysed by acyl-CoA dehydrogenase: EXU30_10130.
* Links (S)-2-Methylbutanoyl-CoA and CoA. (S)-2-Methylbutanoyl-CoA + Enzyme N6-(dihydrolipoyl)lysine <=> CoA + [Dihydrolipoyllysine-residue (2-methylpropanoyl)transferase] S-(2-methylbutanoyl)dihydrolipoyllysine (R03174, EC 2.3.1.168). Catalysed by 2-oxoisovalerate dehydrogenase E2 component (dihydrolipoyl transacylase): EXU30_19375.
* 5-Phosphoribosylamine <=> 5'-Phosphoribosylglycinamide. ATP + 5-Phosphoribosylamine + Glycine <=> ADP + Orthophosphate + 5'-Phosphoribosylglycinamide (R04144, EC 6.3.4.13). Catalysed by phosphoribosylamine---glycine ligase: purD (EXU30_13180).
* 5'-Phosphoribosylglycinamide <=> 5'-Phosphoribosyl-N-formylglycinamide. 10-Formyltetrahydrofolate + 5'-Phosphoribosylglycinamide <=> Tetrahydrofolate + 5'-Phosphoribosyl-N-formylglycinamide (R04325, EC 2.1.2.2). Catalysed by phosphoribosylglycinamide formyltransferase 1: EXU30_17985.
* 5'-Phosphoribosyl-N-formylglycinamide <=> 2-(Formamido)-N1-(5'-phosphoribosyl)acetamidine. ATP + 5'-Phosphoribosyl-N-formylglycinamide + L-Glutamine + H2O <=> ADP + Orthophosphate + 2-(Formamido)-N1-(5'-phosphoribosyl)acetamidine + L-Glutamate (R04463, EC 6.3.5.3). Catalysed by phosphoribosylformylglycinamidine synthase: EXU30_03820.
* 2-(Formamido)-N1-(5'-phosphoribosyl)acetamidine <=> Aminoimidazole ribotide. ATP + 2-(Formamido)-N1-(5'-phosphoribosyl)acetamidine <=> ADP + Orthophosphate + Aminoimidazole ribotide (R04208, EC 6.3.3.1). Catalysed by phosphoribosylformylglycinamidine cyclo-ligase: EXU30_17990.
* Aminoimidazole ribotide <=> 5-Carboxyamino-1-(5-phospho-D-ribosyl)imidazole. ATP + Aminoimidazole ribotide + HCO3- <=> ADP + Orthophosphate + 5-Carboxyamino-1-(5-phospho-D-ribosyl)imidazole (R07404, EC 6.3.4.18). Catalysed by 5-(carboxyamino)imidazole ribonucleotide synthase: EXU30_05015.
* 5-Carboxyamino-1-(5-phospho-D-ribosyl)imidazole <=> 1-(5-Phospho-D-ribosyl)-5-amino-4-imidazolecarboxylate (R07405, EC 5.4.99.18). Catalysed by 5-(carboxyamino)imidazole ribonucleotide mutase: purE (EXU30_05010).
* 1-(5'-Phosphoribosyl)-5-amino-4-(N-succinocarboxamide)-imidazole <=> 1-(5'-Phosphoribosyl)-5-amino-4-imidazolecarboxamide. 1-(5'-Phosphoribosyl)-5-amino-4-(N-succinocarboxamide)-imidazole <=> Fumarate + 1-(5'-Phosphoribosyl)-5-amino-4-imidazolecarboxamide (R04559, EC 4.3.2.2). Catalysed by adenylosuccinate lyase: EXU30_19135.
* 1-(5'-Phosphoribosyl)-5-amino-4-imidazolecarboxamide <=> 1-(5'-Phosphoribosyl)-5-formamido-4-imidazolecarboxamide. 10-Formyltetrahydrofolate + 1-(5'-Phosphoribosyl)-5-amino-4-imidazolecarboxamide <=> Tetrahydrofolate + 1-(5'-Phosphoribosyl)-5-formamido-4-imidazolecarboxamide (R04560, EC 2.1.2.3). Catalysed by phosphoribosylaminoimidazolecarboxamide formyltransferase / IMP cyclohydrolase: purH.
* 5'-Phosphoribosylglycinamide <=> 5'-Phosphoribosyl-N-formylglycinamide. Formate + ATP + 5'-Phosphoribosylglycinamide <=> ADP + Orthophosphate + 5'-Phosphoribosyl-N-formylglycinamide (R06974, EC 6.3.1.21). Catalysed by phosphoribosylglycinamide formyltransferase 2: EXU30_05745.
* (2S,3S)-3-Hydroxy-2-methylbutanoyl-CoA <=> 2-Methylacetoacetyl-CoA. (2S,3S)-3-Hydroxy-2-methylbutanoyl-CoA + NAD+ <=> 2-Methylacetoacetyl-CoA + NADH + H+ (R04203, EC 1.1.1.35). Catalysed by 3-hydroxyacyl-CoA dehydrogenase / enoyl-CoA hydratase / 3-hydroxybutyryl-CoA epimerase: fadJ; 3-hydroxyacyl-CoA dehydrogenase / enoyl-CoA hydratase / 3-hydroxybutyryl-CoA epimerase / enoyl-CoA isomerase: fadB.
* (2S,3S)-3-Hydroxy-2-methylbutanoyl-CoA <=> 2-Methylbut-2-enoyl-CoA. (2S,3S)-3-Hydroxy-2-methylbutanoyl-CoA <=> 2-Methylbut-2-enoyl-CoA + H2O (R04204, EC 4.2.1.17). Catalysed by 3-hydroxyacyl-CoA dehydrogenase / enoyl-CoA hydratase / 3-hydroxybutyryl-CoA epimerase: fadJ; 3-hydroxyacyl-CoA dehydrogenase / enoyl-CoA hydratase / 3-hydroxybutyryl-CoA epimerase / enoyl-CoA isomerase: fadB.
* 2-Octaprenyl-6-methoxy-1,4-benzoquinone <=> 2-Octaprenyl-3-methyl-6-methoxy-1,4-benzoquinone. 2-Octaprenyl-6-methoxy-1,4-benzoquinone + S-Adenosyl-L-methionine <=> 2-Octaprenyl-3-methyl-6-methoxy-1,4-benzoquinone + S-Adenosyl-L-homocysteine (R04990). Catalysed by demethylmenaquinone methyltransferase / 2-methoxy-6-polyprenyl-1,4-benzoquinol methylase: ubiE.
* 2-Octaprenyl-3-methyl-5-hydroxy-6-methoxy-1,4-benzoquinone <=> Ubiquinone-8. 2-Octaprenyl-3-methyl-5-hydroxy-6-methoxy-1,4-benzoquinone + S-Adenosyl-L-methionine <=> Ubiquinone-8 + S-Adenosyl-L-homocysteine (R05614, EC 2.1.1.64). Catalysed by 2-polyprenyl-6-hydroxyphenyl methylase / 3-demethylubiquinone-9 3-methyltransferase: ubiG.
* UDP-glucose <=> D-Glucose 1-phosphate. UTP + D-Glucose 1-phosphate <=> Diphosphate + UDP-glucose (R00289, EC 2.7.7.9). Catalysed by UTP--glucose-1-phosphate uridylyltransferase: galU (EXU30_02655), galU (EXU30_03370).
* Sucrose <=> D-Fructose. Sucrose + H2O <=> D-Fructose + D-Glucose (R00801, EC 3.2.1.20). Catalysed by alpha-glucosidase: EXU30_00960, EXU30_00985.
* (S)-3-Methyl-2-oxopentanoic acid + Enzyme N6-(lipoyl)lysine <=> [Dihydrolipoyllysine-residue (2-methylpropanoyl)transferase] S-(2-methylbutanoyl)dihydrolipoyllysine + CO2 (R04225, EC 1.2.4.4). Catalysed by 2-oxoisovalerate dehydrogenase E1 component subunit alpha: EXU30_19365; 2-oxoisovalerate dehydrogenase E1 component subunit beta: EXU30_19370.
* Enzyme N6-(dihydrolipoyl)lysine + NAD+ <=> Enzyme N6-(lipoyl)lysine + NADH + H+ (R07618, EC 1.8.1.4). Catalysed by dihydrolipoyl dehydrogenase: lpdA.

## Other genes on the map
* glpE (EXU30_10900): thiosulfate sulfurtransferase GlpE [K02439; EC 2.8.1.1]
* EXU30_03455: CRTAC1 family protein [K21162]
* EXU30_05320: SCP2 domain-containing protein [K24843]

## Modules complete in this genome
* Valine/isoleucine biosynthesis, pyruvate => valine / 2-oxobutanoate => isoleucine (M00019)
* Cysteine biosynthesis, serine => cysteine (M00021)
* Shikimate pathway, phosphoenolpyruvate + erythrose-4P => chorismate (M00022)
* Tryptophan biosynthesis, chorismate => tryptophan (M00023)
* Phenylalanine biosynthesis, chorismate => phenylpyruvate => phenylalanine (M00024)
* Riboflavin biosynthesis, plants and bacteria, GTP => riboflavin/FMN/FAD (M00125)
* Histidine biosynthesis, PRPP => histidine (M00026)
* Glyoxylate cycle (M00012)
* Menaquinone biosynthesis, chorismate (+ polyprenyl-PP) => menaquinol (M00116)
* Threonine biosynthesis, aspartate => homoserine => threonine (M00018)
* Heme biosynthesis, plants and bacteria, glutamate => heme (M00121)
* Leucine biosynthesis, 2-oxoisovalerate => 2-oxoisocaproate (M00432)
* Ubiquinone biosynthesis, O2-independent, prokaryotes, chorismate (+ polyprenyl-PP) => ubiquinol (M00989)
